AAA028N15_SEED_model (celawson87/reverseEcology): Glycine, serine and threonine metabolism
Organism: an organism or community that the file does not name
16 reactions and 19 genes.
The model file names no subsystems; reactions are grouped by the subsystem or pathway that their identifiers have in BiGG, VMH, KEGG or MetaCyc, so a group may be only a fragment of its pathway.

1. Sarcosine:oxygen oxidoreductase (demethylating) (rxn00433_c0), EC 1.5.3.1
   H2O + Sarcosine + O2 → Formaldehyde + H2O2 + Glycine  (cytosol_0)
   Genes: AAA028N15_CDS_1156 and AAA028N15_CDS_1154

2. glycine:lipoylprotein oxidoreductase (decarboxylating and (rxn06377_c0), EC 1.4.4.2
   H+ + Lipoylprotein + Glycine → CO2 + S-Aminomethyldihydrolipoylprotein  (cytosol_0)
   Genes: AAA028N15_CDS_1764

3. S-aminomethyldihydrolipoylprotein:(6S)-tetrahydrofolate (rxn06600_c0), EC 2.1.2.10
   Tetrahydrofolate + S-Aminomethyldihydrolipoylprotein → NH3 + 5-10-Methylenetetrahydrofolate + Dihydrolipolprotein  (cytosol_0)
   Genes: AAA028N15_CDS_1759 and AAA028N15_CDS_1294

4. 5,10-Methylenetetrahydrofolate:glycine hydroxymethyltransferase (rxn00692_c0), EC 2.1.2.1
   H2O + 5-10-Methylenetetrahydrofolate + Glycine ⇌ Tetrahydrofolate + L-Serine  (cytosol_0)
   Genes: AAA028N15_CDS_1662

5. dihydrolipoylprotein:NAD+ oxidoreductase (rxn06493_c0), EC 1.8.1.4
   NAD + Dihydrolipolprotein ⇌ H+ + NADH + Lipoylprotein  (cytosol_0)
   Genes: (AAA028N15_CDS_1759 and unknown genes or (AAA028N15_CDS_1759 and AAA028N15_CDS_1764)

6. L-Homoserine:NADP+ oxidoreductase (rxn01302_c0), EC 1.1.1.3
   NADP + L-Homoserine ⇌ H+ + L-Aspartate4-semialdehyde + NADPH  (cytosol_0)
   Genes: AAA028N15_CDS_1690 or AAA028N15_CDS_1654

7. L-Homoserine:NAD+ oxidoreductase (rxn01301_c0), EC 1.1.1.3
   NAD + L-Homoserine ⇌ H+ + L-Aspartate4-semialdehyde + NADH  (cytosol_0)
   Genes: AAA028N15_CDS_1690 or AAA028N15_CDS_1654

8. Aminoacetone:oxygen oxidoreductase(deaminating)(flavin-containing) (rxn01833_c0), EC 1.4.3.21
   H2O + Aminoacetone + O2 → NH3 + 2-Oxopropanal + H2O2  (cytosol_0)
   Genes: AAA028N15_CDS_1473 or AAA028N15_CDS_1487

9. ATP:L-homoserine O-phosphotransferase (rxn01300_c0), EC 2.7.1.39
   ATP + L-Homoserine ⇌ O-Phospho-L-homoserine + ADP  (cytosol_0)
   Genes: AAA028N15_CDS_1688 or AAA028N15_CDS_1656

10. O-Phospho-L-homoserine phospho-lyase (adding water) (rxn01069_c0), EC 4.2.99.2
   H2O + O-Phospho-L-homoserine → L-Threonine + H+ + Phosphate  (cytosol_0)
   Genes: AAA028N15_CDS_1689 or AAA028N15_CDS_1655

11. ATP:L-aspartate 4-phosphotransferase (rxn00337_c0), EC 2.7.2.4
   H+ + ATP + L-Aspartate ⇌ 4-Phospho-L-aspartate + ADP  (cytosol_0)
   Genes: AAA028N15_CDS_1335

12. L-Aspartate-4-semialdehyde:NADP+ oxidoreductase (phosphorylating) (rxn01643_c0), EC 1.2.1.11
   4-Phospho-L-aspartate + NADPH → NADP + L-Aspartate4-semialdehyde + Phosphate  (cytosol_0)
   Genes: AAA028N15_CDS_1334

13. ATP:(R)-glycerate 3-phosphotransferase (rxn01102_c0), EC 2.7.1.31
   ATP + Glycerate ⇌ 3-Phosphoglycerate + ADP  (cytosol_0)
   Genes: AAA028N15_CDS_1569

14. choline dehydrogenase (rxn10770_c0), EC 1.1.1.1
   NAD + Choline ⇌ H+ + NADH + Betaine aldehyde  (cytosol_0)
   Genes: AAA028N15_CDS_1159

15. p-cumic alcohol:NAD+ oxidoreductase (rxn01867_c0), EC 1.2.1.8
   H2O + NAD + Betaine aldehyde → 2 H+ + BET + NADH  (cytosol_0)
   Genes: AAA028N15_CDS_1149

16. p-Cumic alcohol:NADP+ oxidoreductase (rxn01868_c0), EC 1.2.1.8
   NADP + H2O + Betaine aldehyde → 2 H+ + BET + NADPH  (cytosol_0)
   Genes: AAA028N15_CDS_1149